Cardiolipin Biosynthesis CL(i-14:0/i-14:0/i-12:0/a-15:0) (SMP0062402, PW063354)

Organism: Homo sapiens
Category: Disease

Summary:
Cardiolipin (CL) is an important component of the inner mitochondrial membrane where it constitutes about 20% of the total lipid composition. It is essential for the optimal function of numerous enzymes that are involved in mitochondrial energy metabolism. (Wikipedia) Cardiolipin biosynthesis occurs mainly in the mitochondria, but there also exists an alternative synthesis route for CDP-diacylglycerol that takes place in the endoplasmic reticulum. This second route may supplement this pathway. All membrane-localized enzymes are coloured dark green in the image. First, dihydroxyacetone phosphate (or glycerone phosphate) from glycolysis is used by the cytosolic enzyme glycerol-3-phosphate dehydrogenase [NAD(+)] to synthesize sn-glycerol 3-phosphate. Second, the mitochondrial outer membrane enzyme glycerol-3-phosphate acyltransferase esterifies an acyl-group to the sn-1 position of sn-glycerol 3-phosphate to form 1-acyl-sn-glycerol 3-phosphate (lysophosphatidic acid or LPA). Third, the enzyme 1-acyl-sn-glycerol-3-phosphate acyltransferase converts LPA into phosphatidic acid (PA or 1,2-diacyl-sn-glycerol 3-phosphate) by esterifying an acyl-group to the sn-2 position of the glycerol backbone. PA is then transferred to the inner mitochondrial membrane to continue cardiolipin synthesis. Fourth, magnesium-dependent phosphatidate cytidylyltransferase catalyzes the conversion of PA into CDP-diacylglycerol. Fifth, CDP-diacylglycerol--glycerol-3-phosphate 3-phosphatidyltransferase synthesizes phosphatidylglycerophosphate (PGP). Sixth, phosphatidylglycerophosphatase and protein-tyrosine phosphatase dephosphorylates PGP to form phosphatidylglycerol (PG). Last, cardiolipin synthase catalyzes the synthesis of cardiolipin by transferring a phosphatidyl group from a second CDP-diacylglycerol to PG. It requires a divalent metal cation cofactor. Newly synthesized cardiolipins undergo remodeling, a process carried out by the enzyme tafazzin. A mutated tafazzin gene disrupts this post-synthetic remodeling and causes Barth syndrome (BTHS), an X-linked human disease (PMID: 16973164). BTHS patients seem to lack acyl specificity and consequently, many potential cardiolipin species can exist (PMID: 16226238).

Reactions:
1. NADH + Dihydroxyacetone phosphate + Hydrogen Ion => NAD + Glycerol 3-phosphate; catalyst: Glycerol-3-phosphate dehydrogenase [NAD(+)], cytoplasmic (GPD1)
2. Isotetradecanoyl-CoA + Glycerol 3-phosphate => Coenzyme A + LPA(i-14:0/0:0); catalyst: Glycerol-3-phosphate acyltransferase 1, mitochondrial (GPAM)
3. LPA(i-14:0/0:0) + Isotetradecanoyl-CoA => Coenzyme A + PA(i-14:0/i-14:0); catalyst: 1-acyl-sn-glycerol-3-phosphate acyltransferase epsilon (AGPAT5)
4. PA(i-14:0/i-14:0) + Cytidine triphosphate => CDP-DG(i-14:0/i-14:0) + Pyrophosphate; catalyst: Phosphatidate cytidylyltransferase 2 (CDS2); EC 2.7.7.41
5. CDP-DG(i-14:0/i-14:0) + Glycerol 3-phosphate => Cytidine monophosphate + PGP(i-14:0/i-14:0); catalyst: CDP-diacylglycerol--glycerol-3-phosphate 3-phosphatidyltransferase, mitochondrial (PGS1); EC 2.7.8.5
6. PGP(i-14:0/i-14:0) + Water => PG(i-14:0/i-14:0) + Phosphate; catalyst: Phosphatidylglycerophosphatase and protein-tyrosine phosphatase 1 (PTPMT1)
7. PG(i-14:0/i-14:0) + CDP-DG(i-12:0/a-15:0) => Cytidine monophosphate + CL(i-14:0/i-14:0/i-12:0/a-15:0); catalyst: Cardiolipin synthase (CRLS1)

Linked pathways:
Glycolysis via Dihydroxyacetone phosphate

Proteins:
Phosphatidate cytidylyltransferase 2 (CDS2, O95674); Cardiolipin synthase (CRLS1, Q9UJA2); CDP-diacylglycerol--glycerol-3-phosphate 3-phosphatidyltransferase, mitochondrial (PGS1, Q32NB8); Glycerol-3-phosphate acyltransferase 1, mitochondrial (GPAM, Q9HCL2); Glycerol-3-phosphate dehydrogenase [NAD(+)], cytoplasmic (GPD1, P21695); Phosphatidylglycerophosphatase and protein-tyrosine phosphatase 1 (PTPMT1, Q8WUK0); 1-acyl-sn-glycerol-3-phosphate acyltransferase epsilon (AGPAT5, Q9NUQ2)

Metabolites:
CDP-DG(i-12:0/a-15:0); CDP-DG(i-14:0/i-14:0); CL(i-14:0/i-14:0/i-12:0/a-15:0); Coenzyme A; Cytidine monophosphate; Cytidine triphosphate; Dihydroxyacetone phosphate; Glycerol 3-phosphate; Hydrogen Ion; Isotetradecanoyl-CoA; LPA(i-14:0/0:0); NAD; NADH; PA(i-14:0/i-14:0); PG(i-14:0/i-14:0); PGP(i-14:0/i-14:0); Phosphate; Pyrophosphate; Water

References:
PMID 16678169, PMID 21173190, PMID 22409430, PMID 18238778, PMID 16460752, PMID 24549054, PMID 7772607, PMID 14702039, PMID 17974005